Glyoxylate and dicarboxylate metabolism in Lactiplantibacillus plantarum
Subsystem of Lactobacillus plantarum strain RI-393 (Tjmoutinho/Lactobacillus), a genome-scale metabolic model of Lactiplantibacillus plantarum. It holds 8 reactions and 9 genes.
The model file names no subsystems; reactions are grouped by the subsystem or pathway that their identifiers have in BiGG, VMH, KEGG or MetaCyc, so a group may be only a fragment of its pathway.

reaction | equation | compartment | EC | gene rule | PMID
rxn01280_c: (R)-Glycerate:NAD+ oxidoreductase | NAD + Glycerate ⇌ NADH + H+ + Tartronate semialdehyde | cytosol | 1.1.1.60 | 1590_._620_._peg_._1641 or 1590_._620_._peg_._1641 | -
rxn01281_c: (R)-Glycerate:NADP+ oxidoreductase | NADP + Glycerate ⇌ NADPH + H+ + Tartronate semialdehyde | cytosol | 1.1.1.60 | 1590_._620_._peg_._1641 or 1590_._620_._peg_._1641 | -
rxn00245_c: (R,R)-tartrate hydro-lyase (oxaloacetate-forming) | Tartrate → H2O + Oxaloacetate | cytosol | 4.2.1.32 | 1590_._620_._peg_._2704 or (1590_._620_._peg_._2705 or 1590_._620_._peg_._2706) | -
rxn00324_c: Glycolate:NADP+ oxidoreductase | NADP + Glycolate ⇌ NADPH + Glyoxalate + H+ | cytosol | 1.1.1.26, 1.1.1.79 | 1590_._620_._peg_._1243 and 1590_._620_._peg_._1243 | -
rxn00512_c: Glycolate:NAD+ oxidoreductase | NAD + Glycolate ⇌ NADH + Glyoxalate + H+ | cytosol | 1.1.1.26, 1.1.1.29, 1.1.99.14 | (1590_._620_._peg_._1243 and 1590_._620_._peg_._1243) or 1590_._620_._peg_._1243 | -
rxn00908_c: glycine synthase | NAD + Glycine + Tetrahydrofolate ⇌ NADH + CO2 + NH3 + 5-10-Methylenetetrahydrofolate | cytosol | 1.4.4.2, 1.8.1.4, 2.1.2.10 | 1590_._620_._peg_._615 | -
rxn00333_c: Glycolate:oxygen 2-oxidoreductase | O2 + Glycolate → H2O2 + Glyoxalate | cytosol | 1.1.3.15 | 1590_._620_._peg_._625 | -
rxn01014_c: hydroxypyruvate carboxy-lyase (glycolaldehyde-forming) | H+ + Hydroxypyruvate ⇌ CO2 + Glycolaldehyde | cytosol | 4.1.1.40 | 1590_._620_._peg_._1891 or 1590_._620_._peg_._3202 | -